Cardiolipin Biosynthesis CL(22:5(7Z,10Z,13Z,16Z,19Z)/14:0/18:1(9Z)/22:6(4Z,7Z,10Z,13Z,16Z,19Z)) (SMP0308533)

Organism: Mus musculus
Category: Metabolite Pathway / Metabolic

Summary
Cardiolipin (CL) is an important component of the inner mitochondrial membrane where it constitutes about 20% of the total lipid composition. It is essential for the optimal function of numerous enzymes that are involved in mitochondrial energy metabolism (Wikipedia). Cardiolipin biosynthesis occurs mainly in the mitochondria, but there also exists an alternative synthesis route for CDP-diacylglycerol that takes place in the endoplasmic reticulum. This second route may supplement this pathway. All membrane-localized enzymes are coloured dark green in the image. First, dihydroxyacetone phosphate (or glycerone phosphate) from glycolysis is used by the cytosolic enzyme glycerol-3-phosphate dehydrogenase [NAD(+)] to synthesize sn-glycerol 3-phosphate. Second, the mitochondrial outer membrane enzyme glycerol-3-phosphate acyltransferase esterifies an acyl-group to the sn-1 position of sn-glycerol 3-phosphate to form 1-acyl-sn-glycerol 3-phosphate (lysophosphatidic acid or LPA). Third, the enzyme 1-acyl-sn-glycerol-3-phosphate acyltransferase converts LPA into phosphatidic acid (PA or 1,2-diacyl-sn-glycerol 3-phosphate) by esterifying an acyl-group to the sn-2 position of the glycerol backbone. PA is then transferred to the inner mitochondrial membrane to continue cardiolipin synthesis. Fourth, magnesium-dependent phosphatidate cytidylyltransferase catalyzes the conversion of PA into CDP-diacylglycerol. Fifth, CDP-diacylglycerol--glycerol-3-phosphate 3-phosphatidyltransferase synthesizes phosphatidylglycerophosphate (PGP). Sixth, phosphatidylglycerophosphatase and protein-tyrosine phosphatase dephosphorylates PGP to form phosphatidylglycerol (PG). Last, cardiolipin synthase catalyzes the synthesis of cardiolipin by transferring a phosphatidyl group from a second CDP-diacylglycerol to PG. It requires a divalent metal cation cofactor.

Proteins
Glycerol-3-phosphate dehydrogenase [NAD(+)], cytoplasmic (Gpd1, P13707); Glycerol-3-phosphate dehydrogenase [NAD(+)], cytoplasmic (Gpd1, Q5DTS5); 1-Acyl-sn-glycerol-3-phosphate acyltransferase epsilon (Agpat5, Q9D1E8); 1-acyl-sn-glycerol-3-phosphate acyltransferase epsilon (Agpat5, Q8CGN6); Phosphatidate cytidylyltransferase 2 (Cds2, Q99L43); Phosphatidate cytidylyltransferase 2 (Cds2, Q6NSU1); CDP-diacylglycerol--glycerol-3-phosphate 3-phosphatidyltransferase, mitochondrial (Pgs1, Q8BHF7); CDP-diacylglycerol--glycerol-3-phosphate 3-phosphatidyltransferase, mitochondrial (Pgs1, Q8R4R7); Phosphatidylglycerophosphatase and protein-tyrosine phosphatase 1 (Ptpmt1, Q66GT5); Phosphatidylglycerophosphatase and protein-tyrosine phosphatase 1 (Ptpmt1, Q9D622); Glycerol-3-phosphate acyltransferase; Cardiolipin synthase

Genes in the diagram
Gpam, Crls1

Metabolites
CDP-DG(18:1(9Z)/22:6(4Z,7Z,10Z,13Z,16Z,19Z)); Clupanodonoyl-CoA; Coenzyme A; Cytidine monophosphate; Cytidine triphosphate; Dihydroxyacetone phosphate; Glycerol 3-phosphate; Hydrogen Ion; LysoPA(22:5(7Z,10Z,13Z,16Z,19Z)/0:0); NAD; NADH; PA(22:5(7Z,10Z,13Z,16Z,19Z)/14:0); PG(16:0/16:0); Phosphate; Pyrophosphate; Tetradecanoyl-CoA ; Water

Reactions among these elements
1. Dihydroxyacetone phosphate + NADH => Glycerol 3-phosphate + NAD; catalysed by Glycerol-3-phosphate dehydrogenase [NAD(+)], cytoplasmic (Gpd1)
2. Clupanodonoyl-CoA + Glycerol 3-phosphate => Coenzyme A + LysoPA(22:5(7Z,10Z,13Z,16Z,19Z)/0:0); catalysed by Glycerol-3-phosphate acyltransferase (Gpam)

References
PMID 3027100, PMID 3755721, PMID 3015943, PMID 1721057, PMID 16682971, PMID 16141072